One subsystem of AGORA2 Thermus scotoductus DSM 8553, a genome-scale metabolic model of Thermus scotoductus DSM 8553, version 2.01: 11 reactions and 11 genes.

reaction | equation | compartment | EC | gene rule | PMID
ATP phosphoribosyltransferase | ATP + 5-Phospho-alpha-D-ribose 1-diphosphate -> Diphosphate + 1-(5-Phosphoribosyl)-ATP | cytosol | 2.4.2.17 | hisG [F604_RS0108165] or (unknown gene and F604_RS0108160) | -
phosphoribosyl-ATP pyrophosphatase | H2O + 1-(5-Phosphoribosyl)-ATP -> H+ + Diphosphate + 1-(5-Phosphoribosyl)-AMP | cytosol | 3.6.1.31 | hisIE [F604_RS0107335] and hisIE [F604_RS0107335] | -
phosphoribosyl-AMP cyclohydrolase | H2O + 1-(5-Phosphoribosyl)-AMP -> 1-(5-Phosphoribosyl)-5-[(5-phosphoribosylamino)methylideneamino]imidazole-4-carboxamide | cytosol | 3.5.4.19 | hisIE [F604_RS0107335] and hisIE [F604_RS0107335] | -
1-(5-phosphoribosyl)-5-[(5-phosphoribosylamino)methylideneamino)imidazole-4-carboxamide isomerase | 1-(5-Phosphoribosyl)-5-[(5-phosphoribosylamino)methylideneamino]imidazole-4-carboxamide <-> 5-[(5-phospho-1-deoxyribulos-1-ylamino)methylideneamino]-1-(5-phosphoribosyl)imidazole-4-carboxamide | cytosol | 5.3.1.16 | hisA [F604_RS0109405] | -
Imidazole-glycerol-3-phosphate synthase | L-glutamine + 5-[(5-phospho-1-deoxyribulos-1-ylamino)methylideneamino]-1-(5-phosphoribosyl)imidazole-4-carboxamide -> 5-Amino-1-(5-Phospho-D-ribosyl)imidazole-4-carboxamide + D-erythro-1-(Imidazol-4-yl)glycerol 3-phosphate + L-glutamate + H+ | cytosol | 2.4.2.- | hisH [F604_RS0108280] and hisF [F604_RS0107340] | -
imidazoleglycerol-phosphate dehydratase | D-erythro-1-(Imidazol-4-yl)glycerol 3-phosphate -> H2O + 3-(Imidazol-4-yl)-2-oxopropyl phosphate | cytosol | 4.2.1.19 | hisB [F604_RS0108285] | -
Histidinol-phosphate aminotransferase (EC 2.6.1.9) | 2-Oxoglutarate + L-Histidinol phosphate <-> L-glutamate + 3-(Imidazol-4-yl)-2-oxopropyl phosphate | cytosol | 2.6.1.9 | F604_RS0108290 and unknown gene | -
histidinol-phosphatase | H2O + L-Histidinol phosphate -> L-Histidinol + phosphate | cytosol | 3.1.3.15 | F604_RS0109650 | -
L-histidinol:NAD+ oxidoreductase | L-Histidinol + NAD+ <-> H+ + L-Histidinal + NADH | cytosol | - | hisD [F604_RS0101095] | -
L-histidinal:NAD+ oxidoreductase | H2O + L-Histidinal + NAD+ -> 2 H+ + L-histidine + NADH | cytosol | - | hisD [F604_RS0101095] | -
iad[c] amidohydrolase | H2O + Indole-3-acetamide -> indole-3-acetate + Ammonium | cytosol | 3.5.1.4 | F604_RS0101705 | -

Subsystem: Histidine metabolism